Phenylalanine, tyrosine and tryptophan biosynthesis in Synechococcus sp. (strain CC9902)
Subsystem of Path2Models BMID000000141187, a genome-scale metabolic model of Synechococcus sp. (strain CC9902). It holds 30 reactions and 37 genes.
The model assigns no subsystems; reactions are grouped by the KEGG pathway of their KEGG reaction, so a group may be only a fragment of its pathway. Arrows are two-way because the pipeline did not curate directions.

1. L-serine hydro-lyase [adding 1-C-(indol-3-yl)glycerol 3-phosphate; L-tryptophan and glyceraldehyde-3-phosphate-forming] (MNXR5139_i), EC 4.2.1.20
   H2O + D-glyceraldehyde 3-phosphate + L-tryptophan zwitterion <=> L-serine + (1S,2R)-1-C-(indol-3-yl)glycerol 3-phosphate(2-)  (intracellular)
   Genes: Syncc9902_0896 or Syncc9902_2098 or MetaCyc_GJCI_908_MONOMER or MetaCyc_GJCI_2134_MONOMER
   KEGG R02722

2. (1S,2R)-1-C-(indol-3-yl)glycerol 3-phosphate D-glyceraldehyde-3-phosphate-lyase (MNXR5141_i), EC 4.1.2.8, 4.2.1.20
   indole + D-glyceraldehyde 3-phosphate <=> (1S,2R)-1-C-(indol-3-yl)glycerol 3-phosphate(2-)  (intracellular)
   Genes: Syncc9902_0896 or MetaCyc_GJCI_908_MONOMER or MetaCyc_GJCI_2134_MONOMER
   KEGG R02340

3. 1-(2-Carboxyphenylamino)-1-deoxy-D-ribulose-5-phosphate carboxy-lyase(cyclizing) (MNXR3091_i), EC 4.1.1.48
   H(+) + 1-(2-carboxylatophenylamino)-1-deoxy-D-ribulose 5-phosphate(3-) <=> CO(2) + H2O + (1S,2R)-1-C-(indol-3-yl)glycerol 3-phosphate(2-)  (intracellular)
   Genes: Syncc9902_1529 or MetaCyc_GJCI_1541_MONOMER
   KEGG R03508

4. prephenate hydro-lyase (decarboxylating; phenylpyruvate-forming) (MNXR4404_i), EC 1.3.1.12, 4.2.1.51, 4.2.1.91
   H(+) + prephenate <=> CO(2) + H2O + keto-phenylpyruvate  (intracellular)
   Genes: Syncc9902_2026 or MetaCyc_GJCI_2059_MONOMER
   KEGG R01373

5. L-arogenate hydro-lyase (decarboxylating; L-phenylalanine-forming) (MNXR8552_i), EC 4.2.1.51, 4.2.1.91
   H(+) + L-arogenate(1-) <=> CO(2) + H2O + L-phenylalanine  (intracellular)
   Genes: Syncc9902_2026
   KEGG R00691

6. L-arogenate:NADP+ oxidoreductase (MNXR8606_i), EC 1.3.1.43, 1.3.1.78, 1.3.1.79
   CO(2) + NADPH + L-tyrosine zwitterion <=> NADP(+) + L-arogenate(1-)  (intracellular)
   Genes: Syncc9902_1945 or MetaCyc_GJCI_1975_MONOMER
   KEGG R00733

7. L-arogenate:NAD+ oxidoreductase (MNXR7251_i), EC 1.3.1.43, 1.3.1.79
   NADH(2-) + CO(2) + L-tyrosine zwitterion <=> L-arogenate(1-) + NAD(+)  (intracellular)
   Genes: Syncc9902_1945 or MetaCyc_GJCI_1975_MONOMER
   KEGG R00732

8. L-arogenate:2-oxoglutarate aminotransferase (MNXR33976_i), EC 2.6.1.79
   2-oxoglutarate + L-arogenate(1-) <=> prephenate + L-glutamate  (intracellular)
   Genes: MetaCyc_GJCI_1194_MONOMER
   KEGG R07276

9. L-tyrosine:2-oxoglutarate aminotransferase (MNXR32524_i), EC 2.6.1.1, 2.6.1.5, 2.6.1.57, 2.6.1.9
   2-oxoglutarate + L-tyrosine zwitterion <=> 3-(4-hydroxyphenyl)pyruvate + L-glutamate  (intracellular)
   Genes: Syncc9902_1182 or Syncc9902_2133
   KEGG R00734

10. L-Tyrosine:oxygen oxidoreductase (deaminating) (MNXR14134_i), EC 1.4.3.2
   H(+) + H2O + dioxygen + L-tyrosine zwitterion <=> H(+) + NH4(+) + 3-(4-hydroxyphenyl)pyruvate + hydrogen peroxide  (intracellular)
   Genes: Syncc9902_1182 or Syncc9902_2133
   KEGG R00729

11. L-tyrosine:pyruvate aminotransferase (MNXR18726_i), EC 2.6.1.58
   pyruvate + L-tyrosine zwitterion <=> 3-(4-hydroxyphenyl)pyruvate + L-alanine zwitterion  (intracellular)
   Genes: Syncc9902_1182 or Syncc9902_2133
   KEGG R09254

12. L-phenylalanine:pyruvate aminotransferase (MNXR8072_i), EC 2.6.1.58
   pyruvate + L-phenylalanine <=> keto-phenylpyruvate + L-alanine zwitterion  (intracellular)
   Genes: Syncc9902_1182 or Syncc9902_2133
   KEGG R00692

13. L-Phenylalanine:2-oxoglutarate aminotransferase (MNXR32168_i), EC 2.6.1.1, 2.6.1.24, 2.6.1.42, 2.6.1.5, 2.6.1.57, 2.6.1.58, 2.6.1.60, 2.6.1.7, 2.6.1.9
   2-oxoglutarate + L-phenylalanine <=> keto-phenylpyruvate + L-glutamate  (intracellular)
   Genes: Syncc9902_2133 or Syncc9902_1182
   KEGG R00694

14. Chorismate pyruvate-lyase (amino-accepting) (MNXR32743_i), EC 4.1.3.27
   H(+) + anthranilate + pyruvate + L-glutamate <=> chorismate(2-) + L-glutamine zwitterion  (intracellular)
   Genes: Syncc9902_1931 or MetaCyc_GJCI_2163_MONOMER or MetaCyc_GJCI_1960_MONOMER or MetaCyc_GJCI_2275_MONOMER
   KEGG R00986

15. 5-O-(1-Carboxyvinyl)-3-phosphoshikimate phosphate-lyase (chorismate-forming) (MNXR1160_i), EC 4.2.3.5
   chorismate(2-) + phosphate <=> 5-O-(1-carboxylatovinyl)-3-phosphonatoshikimate  (intracellular)
   Genes: Syncc9902_2040 or MetaCyc_GJCI_2073_MONOMER
   KEGG R01714

16. Phosphoenolpyruvate:3-phosphoshikimate 5-O-(1-carboxyvinyl)-transferase (MNXR4464_i), EC 2.5.1.19
   3-phosphoshikimate + phosphoenolpyruvate <=> 5-O-(1-carboxylatovinyl)-3-phosphonatoshikimate + phosphate  (intracellular)
   Genes: Syncc9902_1326 or MetaCyc_GJCI_1340_MONOMER
   KEGG R03460

17. chorismate pyruvate-lyase (amino-accepting; anthranilate-forming) (MNXR729_i), EC 4.1.3.27
   H(+) + anthranilate + H2O + pyruvate <=> NH4(+) + chorismate(2-)  (intracellular)
   Genes: Syncc9902_1931
   KEGG R00985

18. Chorismate pyruvatemutase (MNXR1159_i), EC 5.4.99.5
   chorismate(2-) <=> prephenate  (intracellular)
   Genes: Syncc9902_1782 or MetaCyc_GJCI_1800_MONOMER
   KEGG R01715

19. L-phenylalanine:NAD+ oxidoreductase (deaminating) (MNXR7121_i), EC 1.4.1.20, 1.4.1.9
   H2O + NAD(+) + L-phenylalanine <=> H(+) + NADH(2-) + NH4(+) + keto-phenylpyruvate  (intracellular)
   Genes: Syncc9902_1182 or Syncc9902_2133
   KEGG R00688

20. shikimate:NAD+ 3-oxidoreductase (MNXR56274_i), EC 1.1.1.-, 1.1.1.25, 1.1.1.282
   H(+) + NADH(2-) + 3-Dehydroshikimate <=> shikimate + NAD(+)  (intracellular)
   Genes: Syncc9902_2304
   KEGG R06847

21. ATP:shikimate 3-phosphotransferase (MNXR4842_i), EC 2.7.1.71
   H(+) + 3-phosphoshikimate + ADP <=> ATP + shikimate  (intracellular)
   Genes: Syncc9902_0346 or MetaCyc_GJCI_350_MONOMER
   KEGG R02412

22. Shikimate:NADP+ 3-oxidoreductase (MNXR55917_i), EC 1.1.1.25, 1.1.1.282
   H(+) + NADPH + 3-Dehydroshikimate <=> NADP(+) + shikimate  (intracellular)
   Genes: Syncc9902_2304 or MetaCyc_GJCI_2340_MONOMER
   KEGG R02413

23. Shikimate:pyrroloquinoline-quinone 3-oxidoreductase (MNXR59365_i), EC 1.1.5.8, 1.1.99.25
   3-Dehydroshikimate + pyrroloquinoline quinol(3-) <=> pyrroloquinoline quinone + shikimate  (intracellular)
   Genes: Syncc9902_2304
   KEGG R02415

24. L-Phenylalanine:oxygen oxidoreductase (deaminating) (MNXR10200_i), EC 1.4.3.2
   H2O + dioxygen + L-phenylalanine <=> NH4(+) + keto-phenylpyruvate + hydrogen peroxide  (intracellular)
   Genes: Syncc9902_1182 or Syncc9902_2133
   KEGG R00689

25. L-serine hydro-lyase (adding indole; L-tryptophan-forming) (MNXR5140_i), EC 4.2.1.122, 4.2.1.20
   H2O + L-tryptophan zwitterion <=> indole + L-serine  (intracellular)
   Genes: Syncc9902_2098 or Syncc9902_0896 or MetaCyc_GJCI_908_MONOMER or MetaCyc_GJCI_2134_MONOMER
   KEGG R00674

26. Phosphoenolpyruvate:D-erythrose-4-phosphate C-(1-carboxyvinyl)transferase (phosphate hydrolysing, 2-carboxy-2-oxoethyl-forming) (MNXR1486_i), EC 2.5.1.54, 4.1.2.15
   H2O + D-erythrose 4-phosphate(2-) + phosphoenolpyruvate <=> 7-phospho-2-dehydro-3-deoxy-D-arabino-heptonate + phosphate  (intracellular)
   Genes: Syncc9902_2295 or MetaCyc_GJCI_2331_MONOMER
   KEGG R01826

27. 2-Dehydro-3-deoxy-D-arabino-heptonate 7-phosphate phosphate-lyase (cyclyzing) (MNXR1594_i), EC 4.2.3.4, 4.6.1.3
   (-)-3-dehydroquinate + phosphate <=> 7-phospho-2-dehydro-3-deoxy-D-arabino-heptonate  (intracellular)
   Genes: Syncc9902_1050 or MetaCyc_GJCI_1060_MONOMER
   KEGG R03083

28. N-(5-Phospho-D-ribosyl)anthranilate:pyrophosphate phosphoribosyl-transferase (MNXR55047_i), EC 2.4.2.18
   anthranilate + 5-phosphoribosyl diphosphate <=> diphosphate(3-) + N-(5-phosphonato-beta-D-ribosyl)anthranilate  (intracellular)
   Genes: Syncc9902_1308 or MetaCyc_GJCI_1321_MONOMER
   KEGG R01073

29. N-(5-Phospho-beta-D-ribosyl)anthranilate ketol-isomerase (MNXR4422_i), EC 5.3.1.24
   N-(5-phosphonato-beta-D-ribosyl)anthranilate <=> 1-(2-carboxylatophenylamino)-1-deoxy-D-ribulose 5-phosphate(3-)  (intracellular)
   Genes: Syncc9902_1630 or MetaCyc_GJCI_1646_MONOMER
   KEGG R03509

30. 3-Dehydroquinate hydro-lyase (MNXR55233_i), EC 4.2.1.10
   H2O + 3-Dehydroshikimate <=> (-)-3-dehydroquinate  (intracellular)
   Genes: Syncc9902_1833 or MetaCyc_GJCI_1852_MONOMER
   KEGG R03084